AGORA2 Staphylococcus aureus M0871: Urea cycle
Organism: Staphylococcus aureus M0871
6 reactions and 7 genes.

1. N-acetylglutamate synthase, EC 2.3.1.1
   Acetyl-CoA + L-glutamate => N-acetyl-L-glutamate(2-) + CoA + H+  (cytosol)
   Genes: 1213729.3.131_19_1.peg or 1213729.3.131_19_1.peg

2. Acetylornithine deacetylase, reversible, EC 3.5.1.14, 3.5.1.16
   N(2)-acetyl-L-ornithine + H2O <=> Acetate + Ornithine  (cytosol)
   Genes: 1213729.3.133.peg or 1213729.3.782_8.peg

3. ornithine carbamoyltransferase, EC 2.1.3.3
   Carbamoyl phosphate + Ornithine <=> L-citrulline + H+ + phosphate  (cytosol)
   Genes: 1213729.3.1028_21.peg or 1213729.3.2512_21.peg

4. N-acetyl-g-glutamyl-phosphate reductase, EC 1.2.1.38
   2-acetamido-5-oxopentanoate + NADP+ + phosphate <=> N-acetyl-L-gamma-glutamyl phosphate(3-) + H+ + NADPH  (cytosol)
   Genes: 1213729.3.130.peg

5. Arginase, EC 3.5.3.1
   L-arginine + H2O => Ornithine + Urea  (cytosol)
   Genes: B465_RS14370

6. Spermidine Synthase, EC 2.5.1.16
   S-Adenosylmethioninamine + Putrescine => 5-Methylthioadenosine + H+ + Spermidine  (cytosol)

Genes: 1213729.3.131_19_1.peg, 1213729.3.133.peg, 1213729.3.782_8.peg, 1213729.3.130.peg, B465_RS14370, 1213729.3.1028_21.peg, 1213729.3.2512_21.peg